Transport, periplasmatic in Escherichia coli KTE144 (part 1 of 6)
Subsystem of AGORA2 Escherichia coli KTE144, a genome-scale metabolic model of Escherichia coli KTE144, version 2.01. It holds 1159 reactions.

reaction | equation | compartment | EC | gene rule | PMID
15DAPtex: 1,5-Diaminopentane diffusion extracellular to periplasm | 1,5-Diaminopentane [extracellular space] <=> 1,5-Diaminopentane [periplasm] | several | - | - | -
CADVtpp: Lysine/Cadaverine antiporter, periplasmatic | 1,5-Diaminopentane [cytosol] + H+ [periplasm] + L-lysine [periplasm] <=> 1,5-Diaminopentane [periplasm] + H+ [cytosol] + L-lysine [cytosol] | several | - | - | -
LYSt2rpp: L-lysine reversible transport via proton symport, periplasmatic | H+ [periplasm] + L-lysine [periplasm] <=> H+ [cytosol] + L-lysine [cytosol] | several | - | - | -
LYSt3pp: L-lysine transport out via proton antiport (cytoplasm to extracellular), periplasmatic | H+ [periplasm] + L-lysine [cytosol] => H+ [cytosol] + L-lysine [periplasm] | several | - | - | -
LYS_Ltex: L-lysine diffusion extracellular to periplasm | L-lysine [extracellular space] <=> L-lysine [periplasm] | several | - | - | -
15DAPtpp: 1,5-Diaminopentane (cadaverine) export, periplasmatic | 1,5-Diaminopentane [cytosol] => 1,5-Diaminopentane [periplasm] | several | - | - | -
1HIBUPGLU_Stex: 1-hydroxy S-ibuprofen-glucuronide diffusion extracellular to periplasm | 1-hydroxy S-ibuprofen-glucuronide [extracellular space] <=> 1-hydroxy S-ibuprofen-glucuronide [periplasm] | several | - | - | -
1HIBUPGLU_St2pp: Glucuronate transport in via proton symport (in),1-hydroxy S-ibuprofen-glucuronide, periplasmatic | 1-hydroxy S-ibuprofen-glucuronide [periplasm] + H+ [periplasm] => 1-hydroxy S-ibuprofen-glucuronide [cytosol] + H+ [cytosol] | several | - | - | -
1HIBUP_Stepp: beta-glucuronidase reaction product export,1-hydroxy S-ibuprofen, periplasmatic | 1-hydroxy S-ibuprofen [cytosol] => 1-hydroxy S-ibuprofen [periplasm] | several | - | - | -
1HIBUP_Stex: 1-hydroxy S-ibuprofen diffusion extracellular to periplasm | 1-hydroxy S-ibuprofen [extracellular space] <=> 1-hydroxy S-ibuprofen [periplasm] | several | - | - | -
1HMDGLUCtex: 1-OH-midazolam-glucuronide diffusion extracellular to periplasm | 1-OH-midazolam-glucuronide [extracellular space] <=> 1-OH-midazolam-glucuronide [periplasm] | several | - | - | -
1HMDGLUCt2pp: Glucuronate transport in via proton symport 1-OH-midazolam-glucuronide, periplasmatic | 1-OH-midazolam-glucuronide [periplasm] + H+ [periplasm] => 1-OH-midazolam-glucuronide [cytosol] + H+ [cytosol] | several | - | - | -
1OHMDZtepp: beta-glucuronidase reaction product export 1-OH-midazolam, periplasmatic | 1-OH-midazolam [cytosol] => 1-OH-midazolam [periplasm] | several | - | - | -
1OHMDZtex: 1-OH-midazolam diffusion extracellular to periplasm | 1-OH-midazolam [extracellular space] <=> 1-OH-midazolam [periplasm] | several | - | - | -
2DDGLCNtex: 2-Dehydro-3-deoxy-D-gluconate diffusion extracellular to periplasm | 2-Dehydro-3-deoxy-D-gluconate [extracellular space] <=> 2-Dehydro-3-deoxy-D-gluconate [periplasm] | several | - | - | -
DDGLCNt2rpp: 2-dehydro-3-deoxy-D-gluconate transport via proton symport, reversible, periplasmatic | 2-Dehydro-3-deoxy-D-gluconate [periplasm] + H+ [periplasm] <=> 2-Dehydro-3-deoxy-D-gluconate [cytosol] + H+ [cytosol] | several | - | - | -
2DMMQ8tex: 2-Demethylmenaquinone 8 diffusion extracellular to periplasm | 2-Demethylmenaquinone 8 [extracellular space] <=> 2-Demethylmenaquinone 8 [periplasm] | several | - | - | -
2DMMQ8abcpp: 2-Demethylmenaquinone 8 uptake via ABC transporter, periplasmatic | 2-Demethylmenaquinone 8 [periplasm] + ATP [cytosol] + H2O [cytosol] => 2-Demethylmenaquinone 8 [cytosol] + ADP [cytosol] + H+ [cytosol] + phosphate [cytosol] | several | - | - | -
2HATVACIDGLUCtex: 2-hydroxy-atorvastatin-acyl-glucuronide diffusion extracellular to periplasm | 2-hydroxy-atorvastatin-acyl-glucuronide [extracellular space] <=> 2-hydroxy-atorvastatin-acyl-glucuronide [periplasm] | several | - | - | -
2HATVACIDGLUCt2pp: Glucuronate transport in via proton symport 2-hydroxy-atorvastatin-acyl-glucuronide, periplasmatic | 2-hydroxy-atorvastatin-acyl-glucuronide [periplasm] + H+ [periplasm] => 2-hydroxy-atorvastatin-acyl-glucuronide [cytosol] + H+ [cytosol] | several | - | - | -
2HATVACIDtepp: beta-glucuronidase reaction product export 2-hydroxy-atorvastatin-acid / ortho-hydroxy-atorvastatin acid, periplasmatic | 2-hydroxy-atorvastatin-acid / ortho-hydroxy-atorvastatin acid [cytosol] => 2-hydroxy-atorvastatin-acid / ortho-hydroxy-atorvastatin acid [periplasm] | several | - | - | -
2HATVACIDtex: 2-hydroxy-atorvastatin-acid / ortho-hydroxy-atorvastatin acid diffusion extracellular to periplasm | 2-hydroxy-atorvastatin-acid / ortho-hydroxy-atorvastatin acid [extracellular space] <=> 2-hydroxy-atorvastatin-acid / ortho-hydroxy-atorvastatin acid [periplasm] | several | - | - | -
2HATVLACGLUCtex: 2-hydroxy-atorvastatin-lactone-glucuronide diffusion extracellular to periplasm | 2-hydroxy-atorvastatin-lactone-glucuronide [extracellular space] <=> 2-hydroxy-atorvastatin-lactone-glucuronide [periplasm] | several | - | - | -
2HATVLACGLUCt2pp: Glucuronate transport in via proton symport 2-hydroxy-atorvastatin-lactone-glucuronide, periplasmatic | 2-hydroxy-atorvastatin-lactone-glucuronide [periplasm] + H+ [periplasm] => 2-hydroxy-atorvastatin-lactone-glucuronide [cytosol] + H+ [cytosol] | several | - | - | -
2HATVLACtepp: beta-glucuronidase reaction product export 2-hydroxy-atorvastatin-lactone / ortho-hydroxy-atorvastatin lactone, periplasmatic | 2-hydroxy-atorvastatin-lactone / ortho-hydroxy-atorvastatin lactone [cytosol] => 2-hydroxy-atorvastatin-lactone / ortho-hydroxy-atorvastatin lactone [periplasm] | several | - | - | -
2HATVLACtex: 2-hydroxy-atorvastatin-lactone / ortho-hydroxy-atorvastatin lactone diffusion extracellular to periplasm | 2-hydroxy-atorvastatin-lactone / ortho-hydroxy-atorvastatin lactone [extracellular space] <=> 2-hydroxy-atorvastatin-lactone / ortho-hydroxy-atorvastatin lactone [periplasm] | several | - | - | -
2HIBUPGLU_Stex: 2-hydroxy S-ibuprofen-glucuronide diffusion extracellular to periplasm | 2-hydroxy S-ibuprofen-glucuronide [extracellular space] <=> 2-hydroxy S-ibuprofen-glucuronide [periplasm] | several | - | - | -
2HIBUPGLU_St2pp: Glucuronate transport in via proton symport (in),2-hydroxy S-ibuprofen-glucuronide, periplasmatic | 2-hydroxy S-ibuprofen-glucuronide [periplasm] + H+ [periplasm] => 2-hydroxy S-ibuprofen-glucuronide [cytosol] + H+ [cytosol] | several | - | - | -
2HIBUP_Stepp: beta-glucuronidase reaction product export,2-hydroxy-S-ibuprofen, periplasmatic | 2-hydroxy-S-ibuprofen [cytosol] => 2-hydroxy-S-ibuprofen [periplasm] | several | - | - | -
2HIBUP_Stex: 2-hydroxy-S-ibuprofen diffusion extracellular to periplasm | 2-hydroxy-S-ibuprofen [extracellular space] <=> 2-hydroxy-S-ibuprofen [periplasm] | several | - | - | -
2OBUTtex: 2-Oxobutanoate diffusion extracellular to periplasm | 2-Oxobutanoate [extracellular space] <=> 2-Oxobutanoate [periplasm] | several | - | - | -
2OBUTt2rpp: 2-Oxobutanoate transport via proton symport, reversible, periplasmatic | 2-Oxobutanoate [periplasm] + H+ [periplasm] <=> 2-Oxobutanoate [cytosol] + H+ [cytosol] | several | - | - | -
2OH_CBZ_GLCtex: 2-Hydroxy Carbamazepine Glucuronide diffusion extracellular to periplasm | 2-Hydroxy Carbamazepine Glucuronide [extracellular space] <=> 2-Hydroxy Carbamazepine Glucuronide [periplasm] | several | - | - | -
2OH_CBZ_GLCt2pp: Glucuronate transport in via proton symport 2-Hydroxy Carbamazepine Glucuronide, periplasmatic | 2-Hydroxy Carbamazepine Glucuronide [periplasm] + H+ [periplasm] => 2-Hydroxy Carbamazepine Glucuronide [cytosol] + H+ [cytosol] | several | - | - | -
2OH_CBZtepp: beta-glucuronidase reaction product export 2-Hydroxycarbamazepine, periplasmatic | 2-Hydroxycarbamazepine [cytosol] => 2-Hydroxycarbamazepine [periplasm] | several | - | - | -
2OH_CBZtex: 2-Hydroxycarbamazepine diffusion extracellular to periplasm | 2-Hydroxycarbamazepine [extracellular space] <=> 2-Hydroxycarbamazepine [periplasm] | several | - | - | -
2OH_MTZ_GLCtex: 2-Hydroxymetronidazole Glucuronide diffusion extracellular to periplasm | 2-Hydroxymetronidazole Glucuronide [extracellular space] <=> 2-Hydroxymetronidazole Glucuronide [periplasm] | several | - | - | -
2OH_MTZ_GLCt2pp: Glucuronate transport in via proton symport 2-Hydroxymetronidazole Glucuronide, periplasmatic | 2-Hydroxymetronidazole Glucuronide [periplasm] + H+ [periplasm] => 2-Hydroxymetronidazole Glucuronide [cytosol] + H+ [cytosol] | several | - | - | -
2OH_MTZtepp: beta-glucuronidase reaction product export 2-Hydroxymetronidazole, periplasmatic | 2-Hydroxymetronidazole [cytosol] => 2-Hydroxymetronidazole [periplasm] | several | - | - | -
2OH_MTZtex: 2-Hydroxymetronidazole diffusion extracellular to periplasm | 2-Hydroxymetronidazole [extracellular space] <=> 2-Hydroxymetronidazole [periplasm] | several | - | - | -
34DHPHAtex: (3,4-dihydroxyphenyl)acetate diffusion extracellular to periplasm | (3,4-dihydroxyphenyl)acetate [extracellular space] <=> (3,4-dihydroxyphenyl)acetate [periplasm] | several | - | - | -
34DHPHAt2rpp: (3,4-dihydroxyphenyl)acetate transport in via proton symport reversible, periplasmatic | (3,4-dihydroxyphenyl)acetate [periplasm] + H+ [periplasm] <=> (3,4-dihydroxyphenyl)acetate [cytosol] + H+ [cytosol] | several | - | - | -
34DHPHEtex: L-dopa diffusion extracellular to periplasm | L-dopa [extracellular space] <=> L-dopa [periplasm] | several | - | - | -
DOPA34DHPHEtpp: L-Dopa/Dopamine antiport, periplasmatic | L-dopa [periplasm] + Dopamine [cytosol] <=> L-dopa [cytosol] + Dopamine [periplasm] | several | - | - | -
DOPAtex: Dopamine diffusion extracellular to periplasm | Dopamine [extracellular space] <=> Dopamine [periplasm] | several | - | - | -
3HIBUPGLU_Stex: 3-hydroxy S-ibuprofen-glucuronide diffusion extracellular to periplasm | 3-hydroxy S-ibuprofen-glucuronide [extracellular space] <=> 3-hydroxy S-ibuprofen-glucuronide [periplasm] | several | - | - | -
3HIBUPGLU_St2pp: Glucuronate transport in via proton symport (in),3-hydroxy S-ibuprofen-glucuronide, periplasmatic | 3-hydroxy S-ibuprofen-glucuronide [periplasm] + H+ [periplasm] => 3-hydroxy S-ibuprofen-glucuronide [cytosol] + H+ [cytosol] | several | - | - | -
3HIBUP_Stepp: beta-glucuronidase reaction product export,3-hydroxy S-ibuprofen, periplasmatic | 3-hydroxy S-ibuprofen [cytosol] => 3-hydroxy S-ibuprofen [periplasm] | several | - | - | -
3HIBUP_Stex: 3-hydroxy S-ibuprofen diffusion extracellular to periplasm | 3-hydroxy S-ibuprofen [extracellular space] <=> 3-hydroxy S-ibuprofen [periplasm] | several | - | - | -
3HPHACtex: 3-Hydroxyphenylacetate diffusion extracellular to periplasm | 3-Hydroxyphenylacetate [extracellular space] <=> 3-Hydroxyphenylacetate [periplasm] | several | - | - | -
33HPHACt2rpp: 3-Hydroxyphenylacetate transport in via proton symport reversible, periplasmatic | 3-Hydroxyphenylacetate [periplasm] + H+ [periplasm] <=> 3-Hydroxyphenylacetate [cytosol] + H+ [cytosol] | several | - | - | -
3MEACMPtepp: beta-glucuronidase reaction product export 3-methoxy-acetaminophen, periplasmatic | 3-methoxy-acetaminophen [cytosol] => 3-methoxy-acetaminophen [periplasm] | several | - | - | -
3MEACMPtex: 3-methoxy-acetaminophen diffusion extracellular to periplasm | 3-methoxy-acetaminophen [extracellular space] <=> 3-methoxy-acetaminophen [periplasm] | several | - | - | -
3OH_CBZ_GLCtex: 3-Hydroxy Carbamazepine Glucuronide diffusion extracellular to periplasm | 3-Hydroxy Carbamazepine Glucuronide [extracellular space] <=> 3-Hydroxy Carbamazepine Glucuronide [periplasm] | several | - | - | -
3OH_CBZ_GLCt2pp: Glucuronate transport in via proton symport 3-Hydroxy Carbamazepine Glucuronide, periplasmatic | 3-Hydroxy Carbamazepine Glucuronide [periplasm] + H+ [periplasm] => 3-Hydroxy Carbamazepine Glucuronide [cytosol] + H+ [cytosol] | several | - | - | -
3OH_CBZtepp: beta-glucuronidase reaction product export 3-Hydroxycarbamazepine, periplasmatic | 3-Hydroxycarbamazepine [cytosol] => 3-Hydroxycarbamazepine [periplasm] | several | - | - | -
3OH_CBZtex: 3-Hydroxycarbamazepine diffusion extracellular to periplasm | 3-Hydroxycarbamazepine [extracellular space] <=> 3-Hydroxycarbamazepine [periplasm] | several | - | - | -
3OH_DLOR_GLCtex: 3-Hydroxydesloratadine Glucuronide diffusion extracellular to periplasm | 3-Hydroxydesloratadine Glucuronide [extracellular space] <=> 3-Hydroxydesloratadine Glucuronide [periplasm] | several | - | - | -
3OH_DLOR_GLCt2pp: Glucuronate transport in via proton symport 3-Hydroxydesloratadine Glucuronide, periplasmatic | 3-Hydroxydesloratadine Glucuronide [periplasm] + H+ [periplasm] => 3-Hydroxydesloratadine Glucuronide [cytosol] + H+ [cytosol] | several | - | - | -
3OH_DLORtepp: beta-glucuronidase reaction product export 3-Hydroxydesloratadine, periplasmatic | 3-Hydroxydesloratadine [cytosol] => 3-Hydroxydesloratadine [periplasm] | several | - | - | -
3OH_DLORtex: 3-Hydroxydesloratadine diffusion extracellular to periplasm | 3-Hydroxydesloratadine [extracellular space] <=> 3-Hydroxydesloratadine [periplasm] | several | - | - | -
3OH_MDEA_GLCtex: 3-Hydroxy N-Desethylamiodarone Glucuronide (3-Hydroxy_MDEA_Glc) (M15) diffusion extracellular to periplasm | 3-Hydroxy N-Desethylamiodarone Glucuronide (3-Hydroxy_MDEA_Glc) (M15) [extracellular space] <=> 3-Hydroxy N-Desethylamiodarone Glucuronide (3-Hydroxy_MDEA_Glc) (M15) [periplasm] | several | - | - | -
3OH_MDEA_GLCt2pp: Glucuronate transport in via proton symport 3-Hydroxy N-Desethylamiodarone Glucuronide (3-Hydroxy_MDEA_Glc) (M15), periplasmatic | 3-Hydroxy N-Desethylamiodarone Glucuronide (3-Hydroxy_MDEA_Glc) (M15) [periplasm] + H+ [periplasm] => 3-Hydroxy N-Desethylamiodarone Glucuronide (3-Hydroxy_MDEA_Glc) (M15) [cytosol] + H+ [cytosol] | several | - | - | -
3OH_MDEAtepp: beta-glucuronidase reaction product export 3-Hydroxy N-Desethylamiodarone (3-Hydroxy_MDEA) (M8), periplasmatic | 3-Hydroxy N-Desethylamiodarone (3-Hydroxy_MDEA) (M8) [cytosol] => 3-Hydroxy N-Desethylamiodarone (3-Hydroxy_MDEA) (M8) [periplasm] | several | - | - | -
3OH_MDEAtex: 3-Hydroxy N-Desethylamiodarone (3-Hydroxy_MDEA) (M8) diffusion extracellular to periplasm | 3-Hydroxy N-Desethylamiodarone (3-Hydroxy_MDEA) (M8) [extracellular space] <=> 3-Hydroxy N-Desethylamiodarone (3-Hydroxy_MDEA) (M8) [periplasm] | several | - | - | -
3OH_MXN_GLCtex: 3-Hydroxymorphinan O-Glucuronide diffusion extracellular to periplasm | 3-Hydroxymorphinan O-Glucuronide [extracellular space] <=> 3-Hydroxymorphinan O-Glucuronide [periplasm] | several | - | - | -
3OH_MXN_GLCt2pp: Glucuronate transport in via proton symport 3-Hydroxymorphinan O-Glucuronide, periplasmatic | 3-Hydroxymorphinan O-Glucuronide [periplasm] + H+ [periplasm] => 3-Hydroxymorphinan O-Glucuronide [cytosol] + H+ [cytosol] | several | - | - | -
3OH_MXNtepp: beta-glucuronidase reaction product export 3-Hydroxymorphinan, periplasmatic | 3-Hydroxymorphinan [cytosol] => 3-Hydroxymorphinan [periplasm] | several | - | - | -
3OH_MXNtex: 3-Hydroxymorphinan diffusion extracellular to periplasm | 3-Hydroxymorphinan [extracellular space] <=> 3-Hydroxymorphinan [periplasm] | several | - | - | -
4ABUTtex: 4-Aminobutanoate diffusion extracellular to periplasm | 4-Aminobutanoate [extracellular space] <=> 4-Aminobutanoate [periplasm] | several | - | - | -
ABUTt2pp: 4-aminobutyrate reversible transport in via proton symport, irreversible, periplasmatic | 4-Aminobutanoate [periplasm] + H+ [periplasm] => 4-Aminobutanoate [cytosol] + H+ [cytosol] | several | - | - | -
GLUABUTt7pp: 4-aminobutyrate/glutamate antiport, periplasmatic | 4-Aminobutanoate [cytosol] + L-glutamate [periplasm] <=> 4-Aminobutanoate [periplasm] + L-glutamate [cytosol] | several | - | - | -
4ABZtex: 4-Aminobenzoate diffusion extracellular to periplasm | 4-Aminobenzoate [extracellular space] <=> 4-Aminobenzoate [periplasm] | several | - | - | -
4ABZt2pp: 4-aminobenzoic acid transport via proton symport, periplasmatic | 4-Aminobenzoate [periplasm] + H+ [periplasm] => 4-Aminobenzoate [cytosol] + H+ [cytosol] | several | - | - | -
4DH_TPNO_1GLCtex: 4-Dehydroxytempol 1-O-Glucuronide diffusion extracellular to periplasm | 4-Dehydroxytempol 1-O-Glucuronide [extracellular space] <=> 4-Dehydroxytempol 1-O-Glucuronide [periplasm] | several | - | - | -
4DH_TPNO_1GLCt2pp: Glucuronate transport in via proton symport 4-Dehydroxytempol 1-O-Glucuronide, periplasmatic | 4-Dehydroxytempol 1-O-Glucuronide [periplasm] + H+ [periplasm] => 4-Dehydroxytempol 1-O-Glucuronide [cytosol] + H+ [cytosol] | several | - | - | -
4DH_TPNOtepp: beta-glucuronidase reaction product export 4-Dehydroxytempol, periplasmatic | 4-Dehydroxytempol [cytosol] => 4-Dehydroxytempol [periplasm] | several | - | - | -
4DH_TPNOtex: 4-Dehydroxytempol diffusion extracellular to periplasm | 4-Dehydroxytempol [extracellular space] <=> 4-Dehydroxytempol [periplasm] | several | - | - | -
4HMDGLUCtex: 4-OH-midazolam-glucuronide diffusion extracellular to periplasm | 4-OH-midazolam-glucuronide [extracellular space] <=> 4-OH-midazolam-glucuronide [periplasm] | several | - | - | -
4HMDGLUCt2pp: Glucuronate transport in via proton symport 4-OH-midazolam-glucuronide, periplasmatic | 4-OH-midazolam-glucuronide [periplasm] + H+ [periplasm] => 4-OH-midazolam-glucuronide [cytosol] + H+ [cytosol] | several | - | - | -
4HOXPACDtex: (4-hydroxyphenyl)acetaldehyde diffusion extracellular to periplasm | (4-hydroxyphenyl)acetaldehyde [extracellular space] <=> (4-hydroxyphenyl)acetaldehyde [periplasm] | several | - | - | -
4HOXPACDt2rpp: (4-hydroxyphenyl)acetaldehyde transport in via proton symport reversible, periplasmatic | (4-hydroxyphenyl)acetaldehyde [periplasm] + H+ [periplasm] <=> (4-hydroxyphenyl)acetaldehyde [cytosol] + H+ [cytosol] | several | - | - | -
4OHMDZtepp: beta-glucuronidase reaction product export 4-OH-midazolam, periplasmatic | 4-OH-midazolam [cytosol] => 4-OH-midazolam [periplasm] | several | - | - | -
4OHMDZtex: 4-OH-midazolam diffusion extracellular to periplasm | 4-OH-midazolam [extracellular space] <=> 4-OH-midazolam [periplasm] | several | - | - | -
4OH_DCF_GLCtex: 4-Hydroxydiclofenac Glucuronide diffusion extracellular to periplasm | 4-Hydroxydiclofenac Glucuronide [extracellular space] <=> 4-Hydroxydiclofenac Glucuronide [periplasm] | several | - | - | -
4OH_DCF_GLCt2pp: Glucuronate transport in via proton symport 4-Hydroxydiclofenac Glucuronide, periplasmatic | 4-Hydroxydiclofenac Glucuronide [periplasm] + H+ [periplasm] => 4-Hydroxydiclofenac Glucuronide [cytosol] + H+ [cytosol] | several | - | - | -
4OH_DCFtepp: beta-glucuronidase reaction product export 4-Hydroxydiclofenac, periplasmatic | 4-Hydroxydiclofenac [cytosol] => 4-Hydroxydiclofenac [periplasm] | several | - | - | -
4OH_DCFtex: 4-Hydroxydiclofenac diffusion extracellular to periplasm | 4-Hydroxydiclofenac [extracellular space] <=> 4-Hydroxydiclofenac [periplasm] | several | - | - | -
4OH_KP_GLCtex: 4-Hydroxybenzyl Ketoprofen Glucuronide diffusion extracellular to periplasm | 4-Hydroxybenzyl Ketoprofen Glucuronide [extracellular space] <=> 4-Hydroxybenzyl Ketoprofen Glucuronide [periplasm] | several | - | - | -
4OH_KP_GLCt2pp: Glucuronate transport in via proton symport 4-Hydroxybenzyl Ketoprofen Glucuronide, periplasmatic | 4-Hydroxybenzyl Ketoprofen Glucuronide [periplasm] + H+ [periplasm] => 4-Hydroxybenzyl Ketoprofen Glucuronide [cytosol] + H+ [cytosol] | several | - | - | -
4OH_KPtepp: beta-glucuronidase reaction product export 4-Hydroxybenzyl Ketoprofen, periplasmatic | 4-Hydroxybenzyl Ketoprofen [cytosol] => 4-Hydroxybenzyl Ketoprofen [periplasm] | several | - | - | -
4OH_KPtex: 4-Hydroxybenzyl Ketoprofen diffusion extracellular to periplasm | 4-Hydroxybenzyl Ketoprofen [extracellular space] <=> 4-Hydroxybenzyl Ketoprofen [periplasm] | several | - | - | -
4OH_LEVOLE_GLCtex: 4-Hydroxy Levamisole Glucuronide diffusion extracellular to periplasm | 4-Hydroxy Levamisole Glucuronide [extracellular space] <=> 4-Hydroxy Levamisole Glucuronide [periplasm] | several | - | - | -
4OH_LEVOLE_GLCt2pp: Glucuronate transport in via proton symport 4-Hydroxy Levamisole Glucuronide, periplasmatic | 4-Hydroxy Levamisole Glucuronide [periplasm] + H+ [periplasm] => 4-Hydroxy Levamisole Glucuronide [cytosol] + H+ [cytosol] | several | - | - | -
4OH_LEVOLEtepp: beta-glucuronidase reaction product export 4-Hydroxy Levamisole (M1), periplasmatic | 4-Hydroxy Levamisole (M1) [cytosol] => 4-Hydroxy Levamisole (M1) [periplasm] | several | - | - | -
4OH_LEVOLEtex: 4-Hydroxy Levamisole (M1) diffusion extracellular to periplasm | 4-Hydroxy Levamisole (M1) [extracellular space] <=> 4-Hydroxy Levamisole (M1) [periplasm] | several | - | - | -
4OH_METH_GLCtex: 4-Hydroxymethamphetamine Glucuronide diffusion extracellular to periplasm | 4-Hydroxymethamphetamine Glucuronide [extracellular space] <=> 4-Hydroxymethamphetamine Glucuronide [periplasm] | several | - | - | -
4OH_METH_GLCt2pp: Glucuronate transport in via proton symport 4-Hydroxymethamphetamine Glucuronide, periplasmatic | 4-Hydroxymethamphetamine Glucuronide [periplasm] + H+ [periplasm] => 4-Hydroxymethamphetamine Glucuronide [cytosol] + H+ [cytosol] | several | - | - | -
4OH_METHtepp: beta-glucuronidase reaction product export 4-Hydroxymethamphetamine, periplasmatic | 4-Hydroxymethamphetamine [cytosol] => 4-Hydroxymethamphetamine [periplasm] | several | - | - | -
4OH_METHtex: 4-Hydroxymethamphetamine diffusion extracellular to periplasm | 4-Hydroxymethamphetamine [extracellular space] <=> 4-Hydroxymethamphetamine [periplasm] | several | - | - | -
4OH_PROPL_GLCtex: 4-Hydroxypropranolol Glucuronide diffusion extracellular to periplasm | 4-Hydroxypropranolol Glucuronide [extracellular space] <=> 4-Hydroxypropranolol Glucuronide [periplasm] | several | - | - | -
4OH_PROPL_GLCt2pp: Glucuronate transport in via proton symport 4-Hydroxypropranolol Glucuronide, periplasmatic | 4-Hydroxypropranolol Glucuronide [periplasm] + H+ [periplasm] => 4-Hydroxypropranolol Glucuronide [cytosol] + H+ [cytosol] | several | - | - | -
4OH_PROPLtepp: beta-glucuronidase reaction product export 4-Hydroxypropanolol, periplasmatic | 4-Hydroxypropanolol [cytosol] => 4-Hydroxypropanolol [periplasm] | several | - | - | -
4OH_PROPLtex: 4-Hydroxypropanolol diffusion extracellular to periplasm | 4-Hydroxypropanolol [extracellular space] <=> 4-Hydroxypropanolol [periplasm] | several | - | - | -
4OH_TRZ_GLCtex: 4-Hydroxy Triazolam Glucuronide diffusion extracellular to periplasm | 4-Hydroxy Triazolam Glucuronide [extracellular space] <=> 4-Hydroxy Triazolam Glucuronide [periplasm] | several | - | - | -
4OH_TRZ_GLCt2pp: Glucuronate transport in via proton symport 4-Hydroxy Triazolam Glucuronide, periplasmatic | 4-Hydroxy Triazolam Glucuronide [periplasm] + H+ [periplasm] => 4-Hydroxy Triazolam Glucuronide [cytosol] + H+ [cytosol] | several | - | - | -
4OH_TRZtepp: beta-glucuronidase reaction product export 4-Hydroxytriazolam, periplasmatic | 4-Hydroxytriazolam [cytosol] => 4-Hydroxytriazolam [periplasm] | several | - | - | -
4OH_TRZtex: 4-Hydroxytriazolam diffusion extracellular to periplasm | 4-Hydroxytriazolam [extracellular space] <=> 4-Hydroxytriazolam [periplasm] | several | - | - | -
4OH_VCZ_GLCtex: 4-Hydroxyvoriconazole Glucuronide diffusion extracellular to periplasm | 4-Hydroxyvoriconazole Glucuronide [extracellular space] <=> 4-Hydroxyvoriconazole Glucuronide [periplasm] | several | - | - | -
4OH_VCZ_GLCt2pp: Glucuronate transport in via proton symport 4-Hydroxyvoriconazole Glucuronide, periplasmatic | 4-Hydroxyvoriconazole Glucuronide [periplasm] + H+ [periplasm] => 4-Hydroxyvoriconazole Glucuronide [cytosol] + H+ [cytosol] | several | - | - | -
4OH_VCZtepp: beta-glucuronidase reaction product export 4-Hydroxyvoriconazole, periplasmatic | 4-Hydroxyvoriconazole [cytosol] => 4-Hydroxyvoriconazole [periplasm] | several | - | - | -
4OH_VCZtex: 4-Hydroxyvoriconazole diffusion extracellular to periplasm | 4-Hydroxyvoriconazole [extracellular space] <=> 4-Hydroxyvoriconazole [periplasm] | several | - | - | -
5ASAtex: 5-aminosalicylic acid (Mesalamine) diffusion extracellular to periplasm | 5-Aminosalicylic Acid (Mesalamine) [extracellular space] <=> 5-Aminosalicylic Acid (Mesalamine) [periplasm] | several | - | - | -
5ASAppp: 5-aminosalicylic acid permease, periplasmatic | 5-Aminosalicylic Acid (Mesalamine) [periplasm] <=> 5-Aminosalicylic Acid (Mesalamine) [cytosol] | several | - | - | -
5FURAtex: 5-Fluorouracil diffusion extracellular to periplasm | 5-Fluorouracil [extracellular space] <=> 5-Fluorouracil [periplasm] | several | - | - | -
5FURAtpp: 5-Fluorouracil transport via Faciliated Diffusion, periplasmatic | 5-Fluorouracil [periplasm] <=> 5-Fluorouracil [cytosol] | several | - | - | -
5MTHFtex: 5-Methyltetrahydrofolate diffusion extracellular to periplasm | 5-Methyltetrahydrofolate [extracellular space] <=> 5-Methyltetrahydrofolate [periplasm] | several | - | - | -
5OHFVSGLUtex: 5-hydroxy-fluvastatin-glucuronide diffusion extracellular to periplasm | 5-hydroxy-fluvastatin-glucuronide [extracellular space] <=> 5-hydroxy-fluvastatin-glucuronide [periplasm] | several | - | - | -
5OHFVSGLUt2pp: Glucuronate transport in via proton symport 5-hydroxy-fluvastatin-glucuronide, periplasmatic | 5-hydroxy-fluvastatin-glucuronide [periplasm] + H+ [periplasm] => 5-hydroxy-fluvastatin-glucuronide [cytosol] + H+ [cytosol] | several | - | - | -
5OHFVStepp: beta-glucuronidase reaction product export 5-hydroxy-fluvastatin, periplasmatic | 5-hydroxy-fluvastatin [cytosol] => 5-hydroxy-fluvastatin [periplasm] | several | - | - | -
5OHFVStex: 5-hydroxy-fluvastatin diffusion extracellular to periplasm | 5-hydroxy-fluvastatin [extracellular space] <=> 5-hydroxy-fluvastatin [periplasm] | several | - | - | -
5OH_SULFP_GLCtex: 5-Hydroxy-Sulfapyridine-O-Glucuronide diffusion extracellular to periplasm | 5-Hydroxy-Sulfapyridine-O-Glucuronide [extracellular space] <=> 5-Hydroxy-Sulfapyridine-O-Glucuronide [periplasm] | several | - | - | -
5OH_SULFP_GLCt2pp: Glucuronate transport in via proton symport 5-Hydroxy-Sulfapyridine-O-Glucuronide, periplasmatic | 5-Hydroxy-Sulfapyridine-O-Glucuronide [periplasm] + H+ [periplasm] => 5-Hydroxy-Sulfapyridine-O-Glucuronide [cytosol] + H+ [cytosol] | several | - | - | -
5OH_SULFPtepp: beta-glucuronidase reaction product export 5-Hydroxy-Sulfapyridine, periplasmatic | 5-Hydroxy-Sulfapyridine [cytosol] => 5-Hydroxy-Sulfapyridine [periplasm] | several | - | - | -
5OH_SULFPtex: 5-Hydroxy-Sulfapyridine diffusion extracellular to periplasm | 5-Hydroxy-Sulfapyridine [extracellular space] <=> 5-Hydroxy-Sulfapyridine [periplasm] | several | - | - | -
6BHGLZGLCtex: 6-beta-OH-gliclazide-glucuronide diffusion extracellular to periplasm | 6-beta-OH-gliclazide-glucuronide [extracellular space] <=> 6-beta-OH-gliclazide-glucuronide [periplasm] | several | - | - | -
6BHGLZGLCt2pp: Glucuronate transport in via proton symport 6-beta-OH-gliclazide-glucuronide, periplasmatic | 6-beta-OH-gliclazide-glucuronide [periplasm] + H+ [periplasm] => 6-beta-OH-gliclazide-glucuronide [cytosol] + H+ [cytosol] | several | - | - | -
6BHGLZtepp: beta-glucuronidase reaction product export 6-beta-OH-gliclazide, periplasmatic | 6-beta-OH-gliclazide [cytosol] => 6-beta-OH-gliclazide [periplasm] | several | - | - | -
6BHGLZtex: 6-beta-OH-gliclazide diffusion extracellular to periplasm | 6-beta-OH-gliclazide [extracellular space] <=> 6-beta-OH-gliclazide [periplasm] | several | - | - | -
6OHFVSGLUtex: 6-hydroxy-fluvastatin-glucuronide diffusion extracellular to periplasm | 6-hydroxy-fluvastatin-glucuronide [extracellular space] <=> 6-hydroxy-fluvastatin-glucuronide [periplasm] | several | - | - | -
6OHFVSGLUt2pp: Glucuronate transport in via proton symport 6-hydroxy-fluvastatin-glucuronide, periplasmatic | 6-hydroxy-fluvastatin-glucuronide [periplasm] + H+ [periplasm] => 6-hydroxy-fluvastatin-glucuronide [cytosol] + H+ [cytosol] | several | - | - | -
6OHFVStepp: beta-glucuronidase reaction product export 6-hydroxy-fluvastatin, periplasmatic | 6-hydroxy-fluvastatin [cytosol] => 6-hydroxy-fluvastatin [periplasm] | several | - | - | -
6OHFVStex: 6-hydroxy-fluvastatin diffusion extracellular to periplasm | 6-hydroxy-fluvastatin [extracellular space] <=> 6-hydroxy-fluvastatin [periplasm] | several | - | - | -
7A_CZPtex: 7-Aminoclonazepam diffusion extracellular to periplasm | 7-Aminoclonazepam [extracellular space] <=> 7-Aminoclonazepam [periplasm] | several | - | - | -
7BHGLZGLCtex: 7-beta-OH-gliclazide-glucuronide diffusion extracellular to periplasm | 7-beta-OH-gliclazide-glucuronide [extracellular space] <=> 7-beta-OH-gliclazide-glucuronide [periplasm] | several | - | - | -
7BHGLZGLCt2pp: Glucuronate transport in via proton symport (in),7-beta-OH-gliclazide-glucuronide, periplasmatic | 7-beta-OH-gliclazide-glucuronide [periplasm] + H+ [periplasm] => 7-beta-OH-gliclazide-glucuronide [cytosol] + H+ [cytosol] | several | - | - | -
7BHGLZtepp: beta-glucuronidase reaction product export,7-beta-OH-gliclazide, periplasmatic | 7-beta-OH-gliclazide [cytosol] => 7-beta-OH-gliclazide [periplasm] | several | - | - | -
7BHGLZtex: 7-beta-OH-gliclazide diffusion extracellular to periplasm | 7-beta-OH-gliclazide [extracellular space] <=> 7-beta-OH-gliclazide [periplasm] | several | - | - | -
7DHCDCHOLtex: 7-Dehydrochenodeoxycholate diffusion extracellular to periplasm | 7-Dehydrochenodeoxycholate [extracellular space] <=> 7-Dehydrochenodeoxycholate [periplasm] | several | - | - | -
7OCHOLATEtex: 3alpha,12alpha-Dihydroxy-7-oxo-5beta-cholanate diffusion extracellular to periplasm | 3alpha,12alpha-Dihydroxy-7-oxo-5beta-cholanate [extracellular space] <=> 3alpha,12alpha-Dihydroxy-7-oxo-5beta-cholanate [periplasm] | several | - | - | -
BIACt4pp: Bile acid transport, 7-Dehydrocholate, periplasmatic | 3alpha,12alpha-Dihydroxy-7-oxo-5beta-cholanate [periplasm] + H+ [periplasm] <=> 3alpha,12alpha-Dihydroxy-7-oxo-5beta-cholanate [cytosol] + H+ [cytosol] | several | - | - | -
7OH_EFV_GLCtex: 7-hydroxy-Efavirenz Glucuronide diffusion extracellular to periplasm | 7-hydroxy-Efavirenz Glucuronide [extracellular space] <=> 7-hydroxy-Efavirenz Glucuronide [periplasm] | several | - | - | -
7OH_EFV_GLCt2pp: Glucuronate transport in via proton symport 7-hydroxy-Efavirenz Glucuronide, periplasmatic | 7-hydroxy-Efavirenz Glucuronide [periplasm] + H+ [periplasm] => 7-hydroxy-Efavirenz Glucuronide [cytosol] + H+ [cytosol] | several | - | - | -
7OH_EFVtepp: beta-glucuronidase reaction product export 7-hydroxy-Efavirenz, periplasmatic | 7-hydroxy-Efavirenz [cytosol] => 7-hydroxy-Efavirenz [periplasm] | several | - | - | -
7OH_EFVtex: 7-hydroxy-Efavirenz diffusion extracellular to periplasm | 7-hydroxy-Efavirenz [extracellular space] <=> 7-hydroxy-Efavirenz [periplasm] | several | - | - | -
814DIOH_EFV_GLCtex: 8,14-Dihydroxyefavirenz Glucuronide diffusion extracellular to periplasm | 8,14-Dihydroxyefavirenz Glucuronide [extracellular space] <=> 8,14-Dihydroxyefavirenz Glucuronide [periplasm] | several | - | - | -
814DIOH_EFV_GLCt2pp: Glucuronate transport in via proton symport 8 14-Dihydroxyefavirenz Glucuronide, periplasmatic | 8,14-Dihydroxyefavirenz Glucuronide [periplasm] + H+ [periplasm] => 8,14-Dihydroxyefavirenz Glucuronide [cytosol] + H+ [cytosol] | several | - | - | -
814DIOH_EFVtepp: beta-glucuronidase reaction product export 8 14-Dihydroxyefavirenz, periplasmatic | 8,14-Dihydroxyefavirenz [cytosol] => 8,14-Dihydroxyefavirenz [periplasm] | several | - | - | -
814DIOH_EFVtex: 8,14-Dihydroxyefavirenz diffusion extracellular to periplasm | 8,14-Dihydroxyefavirenz [extracellular space] <=> 8,14-Dihydroxyefavirenz [periplasm] | several | - | - | -
8OH_EFV_GLCtex: 8-hydroxy-Efavirenz Glucuronide diffusion extracellular to periplasm | 8-hydroxy-Efavirenz Glucuronide [extracellular space] <=> 8-hydroxy-Efavirenz Glucuronide [periplasm] | several | - | - | -
8OH_EFV_GLCt2pp: Glucuronate transport in via proton symport 8-hydroxy-Efavirenz Glucuronide, periplasmatic | 8-hydroxy-Efavirenz Glucuronide [periplasm] + H+ [periplasm] => 8-hydroxy-Efavirenz Glucuronide [cytosol] + H+ [cytosol] | several | - | - | -
8OH_EFVtepp: beta-glucuronidase reaction product export 8-hydroxy-Efavirenz, periplasmatic | 8-hydroxy-Efavirenz [cytosol] => 8-hydroxy-Efavirenz [periplasm] | several | - | - | -
8OH_EFVtex: 8-hydroxy-Efavirenz diffusion extracellular to periplasm | 8-hydroxy-Efavirenz [extracellular space] <=> 8-hydroxy-Efavirenz [periplasm] | several | - | - | -
AC5ASAppp: N-Acetyl-5-Aminosalicylic Acid permease, periplasmatic | N-Acetyl-5-Aminosalicylic Acid [cytosol] <=> N-Acetyl-5-Aminosalicylic Acid [periplasm] | several | - | - | -
AC5ASAtex: N-Acetyl-5-Aminosalicylic Acid diffusion extracellular to periplasm | N-Acetyl-5-Aminosalicylic Acid [extracellular space] <=> N-Acetyl-5-Aminosalicylic Acid [periplasm] | several | - | - | -
ACACtex: acetoacetate diffusion extracellular to periplasm | Acetoacetate [extracellular space] <=> Acetoacetate [periplasm] | several | - | - | -
ACACt2pp: Acetoacetate Transport via Proton Symport, periplasmatic | Acetoacetate [periplasm] + H+ [periplasm] <=> Acetoacetate [cytosol] + H+ [cytosol] | several | - | - | -
ACALDtex: acetaldehyde diffusion extracellular to periplasm | Acetaldehyde [extracellular space] <=> Acetaldehyde [periplasm] | several | - | - | -
ACALDtpp: Acetaldehyde Reversible Transport, periplasmatic | Acetaldehyde [periplasm] <=> Acetaldehyde [cytosol] | several | - | - | -
ACGAMtex: N-acetyl-D-glucosamine diffusion extracellular to periplasm | N-acetyl-D-glucosamine [extracellular space] <=> N-acetyl-D-glucosamine [periplasm] | several | - | - | -
ACGAptspp: N-Acetyl-D-glucosamine transport via PEP:Pyr PTS, periplasmatic | N-acetyl-D-glucosamine [periplasm] + Phosphoenolpyruvate [cytosol] => N-acetyl-D-glucosamine 6-phosphate(2-) [cytosol] + Pyruvate [cytosol] | several | - | - | -
ACISNZDppp: N-Acetylisoniazid permease, periplasmatic | N-Acetylisoniazid [cytosol] <=> N-Acetylisoniazid [periplasm] | several | - | - | -
ACISNZDtex: N-Acetylisoniazid diffusion extracellular to periplasm | N-Acetylisoniazid [extracellular space] <=> N-Acetylisoniazid [periplasm] | several | - | - | -
ACMPGLUtex: Acetaminophen glucuronide diffusion extracellular to periplasm | Acetaminophen glucuronide [extracellular space] <=> Acetaminophen glucuronide [periplasm] | several | - | - | -
ACMPGLUt2pp: Glucuronate transport in via proton symport Acetaminophen glucuronide, periplasmatic | Acetaminophen glucuronide [periplasm] + H+ [periplasm] => Acetaminophen glucuronide [cytosol] + H+ [cytosol] | several | - | - | -
ACMP_GLCtex: Acetaminophen Glucuronide diffusion extracellular to periplasm | Acetaminophen Glucuronide [extracellular space] <=> Acetaminophen Glucuronide [periplasm] | several | - | - | -
ACMP_GLCt2pp: Glucuronate transport in via proton symport Acetaminophen Glucuronide, periplasmatic | Acetaminophen Glucuronide [periplasm] + H+ [periplasm] => Acetaminophen Glucuronide [cytosol] + H+ [cytosol] | several | - | - | -
ACMPtepp: beta-glucuronidase reaction product export Acetaminophen, periplasmatic | acetaminophen/ paracetamol [cytosol] => acetaminophen/ paracetamol [periplasm] | several | - | - | -
ACMPtex: acetaminophen/ paracetamol diffusion extracellular to periplasm | acetaminophen/ paracetamol [extracellular space] <=> acetaminophen/ paracetamol [periplasm] | several | - | - | -
AC_AMN_B_GLY_GLCtex: Acetyl 4-Aminobenzoylglycine Glucuronide diffusion extracellular to periplasm | Acetyl 4-Aminobenzoylglycine Glucuronide [extracellular space] <=> Acetyl 4-Aminobenzoylglycine Glucuronide [periplasm] | several | - | - | -
AC_AMN_B_GLY_GLCt2pp: Glucuronate transport in via proton symport Acetyl 4-Aminobenzoylglycine Glucuronide, periplasmatic | Acetyl 4-Aminobenzoylglycine Glucuronide [periplasm] + H+ [periplasm] => Acetyl 4-Aminobenzoylglycine Glucuronide [cytosol] + H+ [cytosol] | several | - | - | -
AC_AMN_B_GLYtepp: beta-glucuronidase reaction product export Acetyl 4-Aminobenzoylglycine, periplasmatic | Acetyl 4-Aminobenzoylglycine [cytosol] => Acetyl 4-Aminobenzoylglycine [periplasm] | several | - | - | -
AC_AMN_B_GLYtex: Acetyl 4-Aminobenzoylglycine diffusion extracellular to periplasm | Acetyl 4-Aminobenzoylglycine [extracellular space] <=> Acetyl 4-Aminobenzoylglycine [periplasm] | several | - | - | -
ACtex: acetate diffusion extracellular to periplasm | Acetate [extracellular space] <=> Acetate [periplasm] | several | - | - | -
ACtrpp: acetate transporter, periplasmatic | Acetate [periplasm] <=> Acetate [cytosol] | several | - | - | -
ADNtex: Adenosine diffusion extracellular to periplasm | Adenosine [extracellular space] <=> Adenosine [periplasm] | several | - | - | -
ADNCNT3tcpp: Adenosine Transport Cnt3, periplasmatic | Adenosine [periplasm] + H+ [periplasm] <=> Adenosine [cytosol] + H+ [cytosol] | several | - | - | -
ADOCBLtex: Adenosylcobalamin diffusion extracellular to periplasm | Adenosylcobalamin [extracellular space] <=> Adenosylcobalamin [periplasm] | several | - | - | -